Metabolic pathways - Yersinia pseudotuberculosis ATCC 6904 (part 5 of 9)
KEGG pathway ypq01100
Organism: Yersinia pseudotuberculosis ATCC 6904 (Prokaryotes > Bacteria > Enterobacteria > Yersinia)
Derived from the reference map by orthology, which does not show that the pathway is active here.

Phosphate acetyltransferase-acetate kinase pathway, acetyl-CoA => acetate (module M00579, complete in this genome):
1. Acetyl-CoA <=> Acetyl phosphate. Acetyl-CoA + Orthophosphate <=> CoA + Acetyl phosphate (R00230, EC 2.3.1.8). Catalysed by phosphate acetyltransferase: pta (DJ40_3946).
2. Acetyl phosphate <=> Acetate. ATP + Acetate <=> ADP + Acetyl phosphate (R00315, EC 2.7.2.1). Catalysed by acetate kinase: ackA (DJ40_3947).

Glycogen degradation, glycogen => glucose-6P (module M00855, complete in this genome):
1. Starch <=> D-Glucose 1-phosphate. Starch + Orthophosphate <=> Amylose + D-Glucose 1-phosphate (R02111, EC 2.4.1.1). Catalysed by glycogen phosphorylase: glgP (DJ40_2612), malP (DJ40_2620); 4-alpha-glucanotransferase: malQ (DJ40_2621); glycogen debranching enzyme: glgX (DJ40_2609).
2. D-Glucose 1-phosphate <=> D-Glucose 6-phosphate (R08639, EC 5.4.2.2). Catalysed by phosphoglucomutase: pgm (DJ40_3566).

Proline degradation, proline => glutamate (module M00970, complete in this genome):
1. L-Proline <=> (S)-1-Pyrroline-5-carboxylate. L-Proline + Quinone <=> (S)-1-Pyrroline-5-carboxylate + Hydroquinone (R01253, EC 1.5.5.2). Catalysed by RHH-type transcriptional regulator, proline utilization regulon repressor / proline dehydrogenase / delta 1-pyrroline-5-carboxylate dehydrogenase: putA (DJ40_499).
2. (S)-1-Pyrroline-5-carboxylate <=> L-Glutamate 5-semialdehyde. L-Glutamate 5-semialdehyde <=> (S)-1-Pyrroline-5-carboxylate + H2O (R03314). Non-enzymatic.
3. L-Glutamate 5-semialdehyde <=> L-Glutamate. L-Glutamate 5-semialdehyde + NADP+ + H2O <=> L-Glutamate + NADPH + H+ (R13148, EC 1.2.1.88). Catalysed by RHH-type transcriptional regulator, proline utilization regulon repressor / proline dehydrogenase / delta 1-pyrroline-5-carboxylate dehydrogenase: putA.

UDP-ManNAcA biosynthesis, UDP-GlcNAc => UDP-ManNAcA (module M01014, complete in this genome):
1. UDP-N-acetyl-alpha-D-glucosamine <=> UDP-N-acetyl-D-mannosamine (R00420, EC 5.1.3.14). Catalysed by UDP-N-acetylglucosamine 2-epimerase (non-hydrolysing): DJ40_2254.
2. UDP-N-acetyl-D-mannosamine <=> UDP-N-acetyl-D-mannosaminouronate. UDP-N-acetyl-D-mannosamine + 2 NAD+ + H2O <=> UDP-N-acetyl-D-mannosaminouronate + 2 NADH + 2 H+ (R03317, EC 1.1.1.336). Catalysed by UDP-N-acetyl-D-mannosaminuronic acid dehydrogenase: DJ40_2253.

Reductive pentose phosphate cycle (Calvin cycle) (module M00165, partly present):
1. CO2 + D-Ribulose 1,5-bisphosphate <=> 3-Phospho-D-glycerate. Reaction R00024. No gene is listed for this step.
2. 3-Phospho-D-glycerate <=> 3-Phospho-D-glyceroyl phosphate. Reaction R01512 (pgk), as in step 7 of module M00001.
3. 3-Phospho-D-glyceroyl phosphate <=> D-Glyceraldehyde 3-phosphate. Reaction R01061 (gap), as in step 6 of module M00001.
4. D-Glyceraldehyde 3-phosphate <=> Glycerone phosphate. Reaction R01015 (tpiA), as in step 5 of module M00001.
5. D-Glyceraldehyde 3-phosphate + Glycerone phosphate <=> D-Fructose 1,6-bisphosphate. Reaction R01068 (DJ40_2592, fbaA), as in step 4 of module M00001.
6. D-Fructose 1,6-bisphosphate <=> D-Fructose 6-phosphate. Reaction R00762 (glpX, fbp), as in step 8 of module M00003.
7. D-Fructose 6-phosphate + D-Glyceraldehyde 3-phosphate <=> D-Erythrose 4-phosphate + D-Xylulose 5-phosphate. Reaction R01067 (DJ40_1556, DJ40_1557, tkt), as in step 8 of module M00004.
8. D-Erythrose 4-phosphate + Glycerone phosphate <=> Sedoheptulose 1,7-bisphosphate. Sedoheptulose 1,7-bisphosphate <=> Glycerone phosphate + D-Erythrose 4-phosphate (R01829, EC 4.1.2.13). Catalysed by fructose-bisphosphate aldolase, class II: DJ40_2592, fbaA.
9. From the product of step 7: D-Erythrose 4-phosphate + D-Fructose 6-phosphate <=> Sedoheptulose 7-phosphate + D-Glyceraldehyde 3-phosphate. Reaction R08575 (tal), as in step 7 of module M00004.
10. From the product of step 8: Sedoheptulose 1,7-bisphosphate <=> Sedoheptulose 7-phosphate. Reaction R01845. No gene is listed for this step.
11. Sedoheptulose 7-phosphate + D-Glyceraldehyde 3-phosphate <=> D-Ribose 5-phosphate + D-Xylulose 5-phosphate. Reaction R01641 (DJ40_1556, DJ40_1557, tkt), as in step 6 of module M00004.
12. D-Ribose 5-phosphate <=> D-Ribulose 5-phosphate. Reaction R01056 (rpiA, rpiB), as in step 5 of module M00004.
13. From the product of step 11: D-Xylulose 5-phosphate <=> D-Ribulose 5-phosphate. Reaction R01529 (rpe), as in step 4 of module M00004.
14. D-Ribulose 5-phosphate <=> D-Ribulose 1,5-bisphosphate. ATP + D-Ribulose 5-phosphate <=> ADP + D-Ribulose 1,5-bisphosphate (R01523, EC 2.7.1.19). Catalysed by phosphoribulokinase: DJ40_2670.

Reductive citrate cycle (Arnon-Buchanan cycle) (module M00173, partly present):
1. Acetyl-CoA <=> Pyruvate. Reaction R01196 (nifJ), as in the alternative to steps 1-3 of module M00307. Alternatively: Reaction R10866 (nifJ), as in the alternative to steps 1-3 of module M00307.
2. Pyruvate <=> Phosphoenolpyruvate. ATP + Pyruvate + H2O <=> AMP + Phosphoenolpyruvate + Orthophosphate (R00199, EC 2.7.9.2). Catalysed by pyruvate, water dikinase: ppsA (DJ40_4267).
3. Phosphoenolpyruvate <=> Oxaloacetate. Orthophosphate + Oxaloacetate <=> H2O + Phosphoenolpyruvate + CO2 (R00345, EC 4.1.1.31). Catalysed by phosphoenolpyruvate carboxylase: DJ40_2316.
4. Oxaloacetate <=> (S)-Malate. Reaction R00342 (mdh), as in step 10 of module M00009.
5. (S)-Malate <=> Fumarate. Reaction R01082 (fumA, fumC), as in step 9 of module M00009.
6. Fumarate <=> Succinate. Reaction R02164 (sdhA, sdhB, sdhC, sdhD, frdA, frdB, frdC, frdD), as in step 8 of module M00009.
7. Succinate <=> Succinyl-CoA. Reaction R00405 (sucD, sucC), as in step 7 of module M00009.
8. Succinyl-CoA <=> 2-Oxoglutarate. Reaction R01197. No gene is listed for this step.
9. 2-Oxoglutarate <=> Isocitrate. Reaction R00267 (icd), as in step 3 of module M00009.
10. Isocitrate <=> cis-Aconitate. Reaction R01900 (acnA, acnB), as in step 2 of module M00009.
11. cis-Aconitate <=> Citrate. Reaction R01325 (acnA, acnB), as in step 2 of module M00009.
12. Citrate <=> (3S)-Citryl-CoA. Reaction R01322. No gene is listed for this step.
13. (3S)-Citryl-CoA <=> Oxaloacetate + Acetyl-CoA. Reaction R00354. No gene is listed for this step.

C5 isoprenoid biosynthesis, non-mevalonate pathway (module M00096, partly present):
1. D-Glyceraldehyde 3-phosphate + Pyruvate <=> 1-Deoxy-D-xylulose 5-phosphate. Pyruvate + D-Glyceraldehyde 3-phosphate <=> 1-Deoxy-D-xylulose 5-phosphate + CO2 (R05636, EC 2.2.1.7). Catalysed by 1-deoxy-D-xylulose-5-phosphate synthase: dxs (DJ40_1418).
2. 1-Deoxy-D-xylulose 5-phosphate <=> 2-C-Methyl-D-erythritol 4-phosphate. 2-C-Methyl-D-erythritol 4-phosphate + NADP+ <=> 1-Deoxy-D-xylulose 5-phosphate + NADPH + H+ (R05688, EC 1.1.1.267). Catalysed by 1-deoxy-D-xylulose-5-phosphate reductoisomerase: dxr (DJ40_3482).
3. 2-C-Methyl-D-erythritol 4-phosphate <=> 4-(Cytidine 5'-diphospho)-2-C-methyl-D-erythritol. 2-C-Methyl-D-erythritol 4-phosphate + CTP <=> 4-(Cytidine 5'-diphospho)-2-C-methyl-D-erythritol + Diphosphate (R05633, EC 2.7.7.60). Catalysed by 2-C-methyl-D-erythritol 4-phosphate cytidylyltransferase: ispD (DJ40_1602).
4. 4-(Cytidine 5'-diphospho)-2-C-methyl-D-erythritol <=> 2-Phospho-4-(cytidine 5'-diphospho)-2-C-methyl-D-erythritol. 4-(Cytidine 5'-diphospho)-2-C-methyl-D-erythritol + ATP <=> 2-Phospho-4-(cytidine 5'-diphospho)-2-C-methyl-D-erythritol + ADP (R05634, EC 2.7.1.148). Catalysed by 4-diphosphocytidyl-2-C-methyl-D-erythritol kinase: ispE (DJ40_309).
5. 2-Phospho-4-(cytidine 5'-diphospho)-2-C-methyl-D-erythritol <=> 2-C-Methyl-D-erythritol 2,4-cyclodiphosphate. 2-Phospho-4-(cytidine 5'-diphospho)-2-C-methyl-D-erythritol <=> 2-C-Methyl-D-erythritol 2,4-cyclodiphosphate + CMP (R05637, EC 4.6.1.12). Catalysed by 2-C-methyl-D-erythritol 2,4-cyclodiphosphate synthase: ispF (DJ40_1601).
6. 2-C-Methyl-D-erythritol 2,4-cyclodiphosphate <=> 1-Hydroxy-2-methyl-2-butenyl 4-diphosphate. 2-C-Methyl-D-erythritol 2,4-cyclodiphosphate + 2 Reduced ferredoxin <=> 1-Hydroxy-2-methyl-2-butenyl 4-diphosphate + H2O + 2 Oxidized ferredoxin (R08689, EC 1.17.7.1). Catalysed by (E)-4-hydroxy-3-methylbut-2-enyl-diphosphate synthase: ispG (DJ40_3701). Alternatively: 1-Hydroxy-2-methyl-2-butenyl 4-diphosphate + H2O + Oxidized flavodoxin <=> 2-C-Methyl-D-erythritol 2,4-cyclodiphosphate + Reduced flavodoxin (R10859, EC 1.17.7.3). Catalysed by (E)-4-hydroxy-3-methylbut-2-enyl-diphosphate synthase: ispG.
7. 1-Hydroxy-2-methyl-2-butenyl 4-diphosphate <=> Isopentenyl diphosphate. 1-Hydroxy-2-methyl-2-butenyl 4-diphosphate + 2 Reduced ferredoxin + 2 H+ <=> Isopentenyl diphosphate + 2 Oxidized ferredoxin + H2O (R05884, EC 1.17.7.4). Catalysed by 4-hydroxy-3-methylbut-2-en-1-yl diphosphate reductase: ispH (DJ40_1747).
8. Isopentenyl diphosphate <=> Dimethylallyl diphosphate. Reaction R01123. No gene is listed for this step.

Pimeloyl-ACP biosynthesis, BioC-BioH pathway, malonyl-ACP => pimeloyl-ACP (module M00572, partly present):
1. Malonyl-[acyl-carrier protein] <=> Malonyl-[acp] methyl ester. S-Adenosyl-L-methionine + Malonyl-[acyl-carrier protein] <=> S-Adenosyl-L-homocysteine + Malonyl-[acp] methyl ester (R09543, EC 2.1.1.197). Catalysed by malonyl-CoA O-methyltransferase: DJ40_1058.
2. Malonyl-[acp] methyl ester <=> 3-Ketoglutaryl-[acp] methyl ester. Malonyl-[acp] methyl ester + Malonyl-[acyl-carrier protein] <=> 3-Ketoglutaryl-[acp] methyl ester + CO2 + Acyl-carrier protein (R10115, EC 2.3.1.179, 2.3.1.41). Catalysed by 3-oxoacyl-[acyl-carrier-protein] synthase I: fabB, DJ40_748; 3-oxoacyl-[acyl-carrier-protein] synthase II: fabF.
3. 3-Ketoglutaryl-[acp] methyl ester <=> 3-Hydroxyglutaryl-[acp] methyl ester. 3-Ketoglutaryl-[acp] methyl ester + NADPH + H+ <=> 3-Hydroxyglutaryl-[acp] methyl ester + NADP+ (R10116, EC 1.1.1.100). Catalysed by 3-oxoacyl-[acyl-carrier protein] reductase: fabG, DJ40_747.
4. 3-Hydroxyglutaryl-[acp] methyl ester <=> Enoylglutaryl-[acp] methyl ester. 3-Hydroxyglutaryl-[acp] methyl ester <=> Enoylglutaryl-[acp] methyl ester + H2O (R10117, EC 4.2.1.59). Catalysed by 3-hydroxyacyl-[acyl-carrier-protein] dehydratase: fabZ, DJ40_749.
5. Enoylglutaryl-[acp] methyl ester <=> Glutaryl-[acp] methyl ester. Reaction R10118. No gene is listed for this step.
6. Glutaryl-[acp] methyl ester <=> 3-Ketopimeloyl-[acp] methyl ester. Glutaryl-[acp] methyl ester + Malonyl-[acyl-carrier protein] <=> 3-Ketopimeloyl-[acp] methyl ester + CO2 + Acyl-carrier protein (R10119, EC 2.3.1.179, 2.3.1.41). Catalysed by 3-oxoacyl-[acyl-carrier-protein] synthase I: fabB, DJ40_748; 3-oxoacyl-[acyl-carrier-protein] synthase II: fabF.
7. 3-Ketopimeloyl-[acp] methyl ester <=> 3-Hydroxypimeloyl-[acp] methyl ester. 3-Ketopimeloyl-[acp] methyl ester + NADPH + H+ <=> 3-Hydroxypimeloyl-[acp] methyl ester + NADP+ (R10120, EC 1.1.1.100). Catalysed by 3-oxoacyl-[acyl-carrier protein] reductase: fabG, DJ40_747.
8. 3-Hydroxypimeloyl-[acp] methyl ester <=> Enoylpimeloyl-[acp] methyl ester. 3-Hydroxypimeloyl-[acp] methyl ester <=> Enoylpimeloyl-[acp] methyl ester + H2O (R10121, EC 4.2.1.59). Catalysed by 3-hydroxyacyl-[acyl-carrier-protein] dehydratase: fabZ, DJ40_749.
9. Enoylpimeloyl-[acp] methyl ester <=> Pimeloyl-[acyl-carrier protein] methyl ester. Reaction R10122. No gene is listed for this step.
10. Pimeloyl-[acyl-carrier protein] methyl ester <=> Pimeloyl-[acyl-carrier protein]. Pimeloyl-[acyl-carrier protein] methyl ester + H2O <=> Pimeloyl-[acyl-carrier protein] + Methanol (R09725, EC 3.1.1.85). Catalysed by pimeloyl-[acyl-carrier protein] methyl ester esterase: bioH (DJ40_2624).

Und-P-alpha-L-Ara4N biosynthesis, UDP-Glc => UDP-L-Ara4FN => Und-P-alpha-L-Ara4N (module M00761, partly present):
1. UDP-glucose <=> UDP-glucuronate. Reaction R00286. No gene is listed for this step.
2. UDP-glucuronate <=> UDP-L-Ara4O. UDP-glucuronate + NAD+ <=> UDP-L-Ara4O + CO2 + NADH + H+ (R07658, EC 1.1.1.305). Catalysed by UDP-4-amino-4-deoxy-L-arabinose formyltransferase / UDP-glucuronic acid dehydrogenase (UDP-4-keto-hexauronic acid decarboxylating): DJ40_4257.
3. UDP-L-Ara4O <=> UDP-L-Ara4N. UDP-L-Ara4O + L-Glutamate <=> UDP-L-Ara4N + 2-Oxoglutarate (R07659, EC 2.6.1.87). Catalysed by UDP-4-amino-4-deoxy-L-arabinose-oxoglutarate aminotransferase: arnB (DJ40_4255).
4. UDP-L-Ara4N <=> UDP-L-Ara4FN. 10-Formyltetrahydrofolate + UDP-L-Ara4N <=> Tetrahydrofolate + UDP-L-Ara4FN (R07660, EC 2.1.2.13). Catalysed by UDP-4-amino-4-deoxy-L-arabinose formyltransferase / UDP-glucuronic acid dehydrogenase (UDP-4-keto-hexauronic acid decarboxylating): DJ40_4257.
5. UDP-L-Ara4FN <=> Undecaprenyl phosphate alpha-L-Ara4FN. UDP-L-Ara4FN + di-trans,poly-cis-Undecaprenyl phosphate <=> Undecaprenyl phosphate alpha-L-Ara4FN + UDP (R07661, EC 2.4.2.53). Catalysed by undecaprenyl-phosphate 4-deoxy-4-formamido-L-arabinose transferase: arnC (DJ40_4256).
6. Undecaprenyl phosphate alpha-L-Ara4FN <=> Undecaprenyl phosphate alpha-L-Ara4N. Undecaprenyl phosphate alpha-L-Ara4FN + H2O <=> Undecaprenyl phosphate alpha-L-Ara4N + Formate (R07662, EC 3.5.1.-). Catalysed by undecaprenyl phosphate-alpha-L-ara4FN deformylase: DJ40_4258.

Methylcitrate cycle (module M00982, partly present):
1. Oxaloacetate + Propanoyl-CoA <=> 2-Methylcitrate. Reaction R00931. No gene is listed for this step.
2. 2-Methylcitrate <=> 2-Methyl-trans-aconitate. Reaction R11263. No gene is listed for this step.
3. 2-Methyl-trans-aconitate <=> (Z)-But-2-ene-1,2,3-tricarboxylate. Reaction R11264. No gene is listed for this step.
4. (Z)-But-2-ene-1,2,3-tricarboxylate <=> (2S,3R)-3-Hydroxybutane-1,2,3-tricarboxylate. (2S,3R)-3-Hydroxybutane-1,2,3-tricarboxylate <=> (Z)-But-2-ene-1,2,3-tricarboxylate + H2O (R04425, EC 4.2.1.99). Catalysed by aconitate hydratase 2 / 2-methylisocitrate dehydratase: acnB; aconitate hydratase A / 2-methylisocitrate dehydratase: acnA.
5. (2S,3R)-3-Hydroxybutane-1,2,3-tricarboxylate <=> Succinate. (2S,3R)-3-Hydroxybutane-1,2,3-tricarboxylate <=> Pyruvate + Succinate (R00409, EC 4.1.3.30). Catalysed by isocitrate/methylisocitrate lyase: aceA.
6. Succinate <=> Fumarate. Reaction R02164 (sdhA, sdhB, sdhC, sdhD, frdA, frdB, frdC, frdD), as in step 8 of module M00009.
7. Fumarate <=> (S)-Malate. Reaction R01082 (fumA, fumC), as in step 9 of module M00009.
8. (S)-Malate <=> Oxaloacetate. Reaction R00342 (mdh), as in step 10 of module M00009.

Adenine ribonucleotide degradation, AMP => Urate (module M00958, partly present):
1. AMP <=> IMP. Reaction R00181. No gene is listed for this step.
2. IMP <=> Inosine. IMP + H2O <=> Inosine + Orthophosphate (R01126, EC 3.1.3.5, 3.1.3.-). Catalysed by 5'-nucleotidase: DJ40_1151; 5'/3'-nucleotidase: surE (DJ40_1599); 5'-nucleotidase / UDP-sugar diphosphatase: DJ40_1339; GMP/IMP 5'-nucleotidase: DJ40_2636.
3. From the substrate of step 1: AMP <=> Adenosine. AMP + H2O <=> Adenosine + Orthophosphate (R00183, EC 3.1.3.5). Catalysed by 5'-nucleotidase: DJ40_1151; 5'/3'-nucleotidase: surE; 5'-nucleotidase / UDP-sugar diphosphatase: DJ40_1339.
4. Adenosine <=> Inosine. Adenosine + H2O <=> Inosine + Ammonia (R01560, EC 3.5.4.4). Catalysed by purine-nucleoside/S-methyl-5'-thioadenosine phosphorylase / adenosine deaminase: DJ40_1521.
5. Inosine <=> Hypoxanthine. Inosine + Orthophosphate <=> Hypoxanthine + alpha-D-Ribose 1-phosphate (R01863, EC 2.4.2.1). Catalysed by purine-nucleoside phosphorylase: xapA (DJ40_1040); purine-nucleoside phosphorylase: deoD (DJ40_1788); purine-nucleoside/S-methyl-5'-thioadenosine phosphorylase / adenosine deaminase: DJ40_1521; purine/pyrimidine-nucleoside phosphorylase: DJ40_1446.
6. Hypoxanthine <=> Xanthine. Reaction R01768 or R01769. No gene is listed for this step.
7. Xanthine <=> Urate. Reaction R02103 or R02107. No gene is listed for this step.

GABA (gamma-Aminobutyrate) shunt (module M00027, partly present):
1. L-Glutamate <=> 4-Aminobutanoate. Reaction R00261. No gene is listed for this step.
2. 4-Aminobutanoate <=> Succinate semialdehyde. 4-Aminobutanoate + 2-Oxoglutarate <=> Succinate semialdehyde + L-Glutamate (R01648, EC 2.6.1.19). Catalysed by 4-aminobutyrate aminotransferase: gabT (DJ40_3731).
3. Succinate semialdehyde <=> Succinate. Succinate semialdehyde + NAD+ + H2O <=> Succinate + NADH + H+ (R00713, EC 1.2.1.16). Catalysed by succinate-semialdehyde dehydrogenase / glutarate-semialdehyde dehydrogenase: DJ40_2871, DJ40_907. Alternatively: Succinate semialdehyde + NADP+ + H2O <=> Succinate + NADPH + H+ (R00714, EC 1.2.1.16, 1.2.1.79). Catalysed by succinate-semialdehyde dehydrogenase / glutarate-semialdehyde dehydrogenase: DJ40_2871, DJ40_907.

C1-unit interconversion, prokaryotes (module M00140, partly present):
1. Tetrahydrofolate <=> 5,10-Methylenetetrahydrofolate. 5,10-Methylenetetrahydrofolate + Glycine + H2O <=> Tetrahydrofolate + L-Serine (R00945, EC 2.1.2.1). Catalysed by glycine hydroxymethyltransferase: glyA (DJ40_3676).
2. 5,10-Methylenetetrahydrofolate <=> 5,10-Methenyltetrahydrofolate. 5,10-Methylenetetrahydrofolate + NADP+ <=> 5,10-Methenyltetrahydrofolate + NADPH (R01220, EC 1.5.1.5). Catalysed by methylenetetrahydrofolate dehydrogenase (NADP+) / methenyltetrahydrofolate cyclohydrolase: folD (DJ40_1261).
3. 5,10-Methenyltetrahydrofolate <=> 10-Formyltetrahydrofolate. 5,10-Methenyltetrahydrofolate + H2O <=> 10-Formyltetrahydrofolate + H+ (R01655, EC 3.5.4.9). Catalysed by methylenetetrahydrofolate dehydrogenase (NADP+) / methenyltetrahydrofolate cyclohydrolase: folD.
4. 10-Formyltetrahydrofolate <=> Tetrahydrofolate. Reaction R00943. No gene is listed for this step.

Isoleucine biosynthesis, pyruvate => 2-oxobutanoate (module M00535, partly present):
1. Pyruvate <=> (R)-2-Methylmalate. Reaction R07399. No gene is listed for this step.
2. (R)-2-Methylmalate <=> 2-Methylmaleate. (R)-2-Methylmalate <=> 2-Methylmaleate + H2O (R03896, EC 4.2.1.35). Catalysed by 3-isopropylmalate/(R)-2-methylmalate dehydratase large subunit: leuC; 3-isopropylmalate/(R)-2-methylmalate dehydratase small subunit: leuD.
3. 2-Methylmaleate <=> D-erythro-3-Methylmalate. 2-Methylmaleate + H2O <=> D-erythro-3-Methylmalate (R03898, EC 4.2.1.35). Catalysed by 3-isopropylmalate/(R)-2-methylmalate dehydratase large subunit: leuC; 3-isopropylmalate/(R)-2-methylmalate dehydratase small subunit: leuD.
4. D-erythro-3-Methylmalate <=> 2-Oxobutanoate. 2-Oxobutanoate + CO2 + NADH + H+ <=> D-erythro-3-Methylmalate + NAD+ (R00994, EC 1.1.1.85). Catalysed by 3-isopropylmalate dehydrogenase: leuB.

Ascorbate degradation, ascorbate => D-xylulose-5P (module M00550, partly present):
1. Ascorbate <=> L-Ascorbate 6-phosphate. Protein N(pi)-phospho-L-histidine + Ascorbate <=> Protein histidine + L-Ascorbate 6-phosphate (R07671, EC 2.7.1.194). Catalysed by ascorbate PTS system EIIA or EIIAB component: DJ40_3944; ascorbate PTS system EIIB component: DJ40_3943; ascorbate PTS system EIIC component: DJ40_3942.
2. L-Ascorbate 6-phosphate <=> 3-Dehydro-L-gulonate 6-phosphate. Reaction R07677. No gene is listed for this step.
3. 3-Dehydro-L-gulonate 6-phosphate <=> L-Xylulose 5-phosphate. Reaction R07125. No gene is listed for this step.
4. L-Xylulose 5-phosphate <=> L-Ribulose 5-phosphate. L-Ribulose 5-phosphate <=> L-Xylulose 5-phosphate (R03244, EC 5.1.3.22). Catalysed by L-ribulose-5-phosphate 3-epimerase: DJ40_1575.
5. L-Ribulose 5-phosphate <=> D-Xylulose 5-phosphate (R05850, EC 5.1.3.4). Catalysed by L-ribulose-5-phosphate 4-epimerase: araD (DJ40_152), araD (DJ40_1569).

Cysteine biosynthesis, methionine => cysteine (module M00609, partly present):
1. L-Methionine <=> S-Adenosyl-L-methionine. Reaction R00177 (metK), as in step 1 of module M00034.
2. S-Adenosyl-L-methionine <=> S-Adenosyl-L-homocysteine. Reaction R10404. No gene is listed for this step.
3. S-Adenosyl-L-homocysteine <=> S-Ribosyl-L-homocysteine. S-Adenosyl-L-homocysteine + H2O <=> S-Ribosyl-L-homocysteine + Adenine (R00194, EC 3.2.2.9). Catalysed by adenosylhomocysteine nucleosidase: mtnN.
4. S-Ribosyl-L-homocysteine <=> L-Homocysteine. S-Ribosyl-L-homocysteine <=> (S)-4,5-Dihydroxypentane-2,3-dione + L-Homocysteine (R01291, EC 4.4.1.21). Catalysed by S-ribosylhomocysteine lyase: luxS (DJ40_1538).
5. L-Homocysteine <=> L-Cystathionine. Reaction R10305. No gene is listed for this step.
6. L-Cystathionine <=> L-Cysteine. Reaction R01001. No gene is listed for this step.

Thiamine salvage pathway, HMP/HET => TMP (module M00899, partly present):
1. 5-(2-Hydroxyethyl)-4-methylthiazole <=> 4-Methyl-5-(2-phosphooxyethyl)thiazole. Reaction R04448. No gene is listed for this step.
2. New starting compound: 4-Amino-5-hydroxymethyl-2-methylpyrimidine <=> 4-Amino-2-methyl-5-(phosphooxymethyl)pyrimidine. ATP + 4-Amino-5-hydroxymethyl-2-methylpyrimidine <=> ADP + 4-Amino-2-methyl-5-(phosphooxymethyl)pyrimidine (R03471, EC 2.7.1.49). Catalysed by hydroxymethylpyrimidine/phosphomethylpyrimidine kinase: thiD.
3. 4-Amino-2-methyl-5-(phosphooxymethyl)pyrimidine <=> 4-Amino-5-hydroxymethyl-2-methylpyrimidine diphosphate. Reaction R04509 (thiD), as in step 7 of module M00127.
4. 4-Amino-5-hydroxymethyl-2-methylpyrimidine diphosphate + 4-Methyl-5-(2-phosphooxyethyl)thiazole <=> Thiamin monophosphate. 4-Amino-5-hydroxymethyl-2-methylpyrimidine diphosphate + 4-Methyl-5-(2-phosphooxyethyl)thiazole <=> Diphosphate + Thiamin monophosphate (R03223, EC 2.5.1.3). Catalysed by thiamine-phosphate pyrophosphorylase: thiE.

C10-C20 isoprenoid biosynthesis, bacteria (module M00364, partly present):
1. Dimethylallyl diphosphate + Isopentenyl diphosphate <=> Geranyl diphosphate. Dimethylallyl diphosphate + Isopentenyl diphosphate <=> Diphosphate + Geranyl diphosphate (R01658, EC 2.5.1.1). Catalysed by farnesyl diphosphate synthase: ispA (DJ40_1417).
2. Geranyl diphosphate + Isopentenyl diphosphate <=> trans,trans-Farnesyl diphosphate. Geranyl diphosphate + Isopentenyl diphosphate <=> Diphosphate + trans,trans-Farnesyl diphosphate (R02003, EC 2.5.1.10). Catalysed by farnesyl diphosphate synthase: ispA.
3. trans,trans-Farnesyl diphosphate + Isopentenyl diphosphate <=> Geranylgeranyl diphosphate. Reaction R02061. No gene is listed for this step.

Staphylopine biosynthesis, L-histidine => staphylopine (module M00949, partly present):
1. L-Histidine <=> D-Histidine. Reaction R12313. No gene is listed for this step.
2. D-Histidine <=> (2S)-2-Amino-4-{[(1R)-1-carboxy-2-(1H-imidazol-4-yl)ethyl]amino}butanoate. S-Adenosyl-L-methionine + D-Histidine <=> (2S)-2-Amino-4-{[(1R)-1-carboxy-2-(1H-imidazol-4-yl)ethyl]amino}butanoate + 5'-Methylthioadenosine (R12341, EC 2.5.1.152). Catalysed by histidine 2-aminobutanoyltransferase: DJ40_856.
3. (2S)-2-Amino-4-{[(1R)-1-carboxy-2-(1H-imidazol-4-yl)ethyl]amino}butanoate <=> Staphylopine. Staphylopine + NADP+ + H2O <=> (2S)-2-Amino-4-{[(1R)-1-carboxy-2-(1H-imidazol-4-yl)ethyl]amino}butanoate + Pyruvate + NADPH + H+ (R12237, EC 1.5.1.52). Catalysed by staphylopine/pseudopaline/yersinopine dehydrogenase: DJ40_855.

Guanine ribonucleotide degradation, GMP => Urate (module M00959, partly present):
1. GMP <=> Guanosine. GMP + H2O <=> Guanosine + Orthophosphate (R01227, EC 3.1.3.5, 3.1.3.-). Catalysed by 5'-nucleotidase: DJ40_1151; 5'/3'-nucleotidase: surE; 5'-nucleotidase / UDP-sugar diphosphatase: DJ40_1339; GMP/IMP 5'-nucleotidase: DJ40_2636.
2. Guanosine <=> Guanine. Guanosine + Orthophosphate <=> Guanine + alpha-D-Ribose 1-phosphate (R02147, EC 2.4.2.1). Catalysed by purine-nucleoside phosphorylase: xapA; purine-nucleoside phosphorylase: deoD; purine-nucleoside/S-methyl-5'-thioadenosine phosphorylase / adenosine deaminase: DJ40_1521; purine/pyrimidine-nucleoside phosphorylase: DJ40_1446.
3. Guanine <=> Xanthine. Reaction R01676. No gene is listed for this step.
4. Xanthine <=> Urate. Reaction R02103 or R02107. No gene is listed for this step.

GDP-Man biosynthesis, Fru-6P => GDP-Man (module M01000, partly present):
1. D-Fructose 6-phosphate <=> D-Mannose 6-phosphate. D-Mannose 6-phosphate <=> D-Fructose 6-phosphate (R00772, EC 5.3.1.8). Catalysed by mannose-6-phosphate isomerase: manA (DJ40_122).
2. D-Mannose 6-phosphate <=> D-Mannose 1-phosphate (R01818, EC 5.4.2.8). Catalysed by phosphomannomutase: DJ40_4022.
3. D-Mannose 1-phosphate <=> GDP-mannose. Reaction R00885. No gene is listed for this step.

GDP-D-Rha biosynthesis, GDP-Man => GDP-D-Rha (module M01018, partly present):
1. GDP-mannose <=> GDP-4-dehydro-6-deoxy-D-mannose. Reaction R00888. No gene is listed for this step.
2. GDP-4-dehydro-6-deoxy-D-mannose <=> GDP-6-deoxy-D-mannose. GDP-6-deoxy-D-mannose + NAD+ <=> GDP-4-dehydro-6-deoxy-D-mannose + NADH + H+ (R03397, EC 1.1.1.281). Catalysed by GDP-4-dehydro-6-deoxy-D-mannose reductase: DJ40_1349. Alternatively: GDP-6-deoxy-D-mannose + NADP+ <=> GDP-4-dehydro-6-deoxy-D-mannose + NADPH + H+ (R03399, EC 1.1.1.281). Catalysed by GDP-4-dehydro-6-deoxy-D-mannose reductase: DJ40_1349.

Further reactions:
* 3-Oxopropanoate <=> 3-Hydroxypropanoate. 3-Hydroxypropanoate + NADP+ <=> 3-Oxopropanoate + NADPH + H+ (R09289, EC 1.1.1.-). Catalysed by 3-hydroxy acid dehydrogenase / malonic semialdehyde reductase: ydfG (DJ40_112).
* 3-Hydroxypropionyl-CoA <=> Propenoyl-CoA. 3-Hydroxypropionyl-CoA <=> Propenoyl-CoA + H2O (R03045, EC 4.2.1.17). Catalysed by 3-hydroxyacyl-CoA dehydrogenase / enoyl-CoA hydratase / 3-hydroxybutyryl-CoA epimerase: fadJ; 3-hydroxyacyl-CoA dehydrogenase / enoyl-CoA hydratase / 3-hydroxybutyryl-CoA epimerase / enoyl-CoA isomerase: fadB.
* Propenoyl-CoA <=> Propanoyl-CoA. Propanoyl-CoA + NADP+ <=> Propenoyl-CoA + NADPH + H+ (R00919, EC 1.3.1.-). Catalysed by acrylyl-CoA reductase (NADPH): DJ40_2847.
* (3S)-Citramalyl-CoA <=> Acetyl-CoA + Pyruvate (R00237, EC 4.1.3.25). Catalysed by (S)-citramalyl-CoA lyase: DJ40_389.
* 2-Hydroxymuconate <=> gamma-Oxalocrotonate (R03966, EC 5.3.2.6). Catalysed by 4-oxalocrotonate tautomerase: dmpI (DJ40_2565).
* Acetaldehyde <=> Acetyl-CoA. Acetaldehyde + CoA + NAD+ <=> Acetyl-CoA + NADH + H+ (R00228, EC 1.2.1.10). Catalysed by acetaldehyde dehydrogenase / alcohol dehydrogenase: adhE (DJ40_201).
* 2-Hydroxy-5-methyl-cis,cis-muconate <=> 2-Oxo-5-methyl-cis-muconate (R05389, EC 5.3.2.6). Catalysed by 4-oxalocrotonate tautomerase: dmpI.
* 3-Oxo-OPC8-CoA <=> OPC6-CoA. OPC6-CoA + Acetyl-CoA <=> CoA + 3-Oxo-OPC8-CoA (R07891, EC 2.3.1.16). Catalysed by acetyl-CoA acyltransferase: fadA, fadI.
* 3-Oxo-OPC6-CoA <=> OPC4-CoA. OPC4-CoA + Acetyl-CoA <=> CoA + 3-Oxo-OPC6-CoA (R07895, EC 2.3.1.16). Catalysed by acetyl-CoA acyltransferase: fadA, fadI.
* 3-Oxo-OPC4-CoA <=> (+)-7-Isojasmonic acid CoA. (+)-7-Isojasmonic acid CoA + Acetyl-CoA <=> CoA + 3-Oxo-OPC4-CoA (R07899, EC 2.3.1.16). Catalysed by acetyl-CoA acyltransferase: fadA, fadI.
* 2-Oxoglutarate <=> L-Glutamate. L-Glutamate + NADP+ + H2O <=> 2-Oxoglutarate + Ammonia + NADPH + H+ (R00248, EC 1.4.1.13, 1.4.1.4). Catalysed by glutamate dehydrogenase (NADP+): gdhA (DJ40_2582); glutamate synthase (NADPH) large chain: gltB (DJ40_2917); glutamate synthase (NADPH) small chain: gltD (DJ40_2916).
* Acetoacetyl-CoA + Acetyl-CoA <=> (S)-3-Hydroxy-3-methylglutaryl-CoA. (S)-3-Hydroxy-3-methylglutaryl-CoA + CoA <=> Acetyl-CoA + H2O + Acetoacetyl-CoA (R01978, EC 2.3.3.10). Catalysed by hydroxymethylglutaryl-CoA synthase: DJ40_746.
* trans-Anhydromevalonate 5-phosphate <=> Isopentenyl phosphate. trans-Anhydromevalonate 5-phosphate <=> Isopentenyl phosphate + CO2 (R12895, EC 4.1.1.126). Catalysed by flavin prenyltransferase: DJ40_3933.
* 5-Oxopentanoate <=> Glutarate. 5-Oxopentanoate + NAD+ + H2O <=> Glutarate + NADH + H+ (R02401, EC 1.2.1.20). Catalysed by succinate-semialdehyde dehydrogenase / glutarate-semialdehyde dehydrogenase: DJ40_2871, DJ40_907.
* L-Lysine <=> D-Lysine (R00460, EC 5.1.1.10). Catalysed by amino-acid racemase: DJ40_3919; amino-acid racemase: alr (DJ40_4176).
* L-2-Aminoadipate <=> 2-Oxoadipate. L-2-Aminoadipate + 2-Oxoglutarate <=> 2-Oxoadipate + L-Glutamate (R01939, EC 2.6.1.39). Catalysed by 2-aminoadipate transaminase: DJ40_381.
* (R)-2-Hydroxyglutarate <=> 2-Oxoglutarate (R13036, EC 1.1.-.-). Catalysed by (R)-2-hydroxyglutarate dehydrogenase: DJ40_4269.
* Hydroxypyruvate <=> D-Glycerate. D-Glycerate + NAD+ <=> Hydroxypyruvate + NADH + H+ (R01388, EC 1.1.1.81). Catalysed by glyoxylate/hydroxypyruvate/2-ketogluconate reductase: ghrB (DJ40_2480).
* D-Glycerate <=> 2-Phospho-D-glycerate. D-Glycerate + ATP <=> 2-Phospho-D-glycerate + ADP (R08572, EC 2.7.1.165). Catalysed by glycerate 2-kinase: DJ40_2574.
* 2-Phosphoglycolate <=> Glycolate. 2-Phosphoglycolate + H2O <=> Glycolate + Orthophosphate (R01334, EC 3.1.3.18). Catalysed by phosphoglycolate phosphatase: gph (DJ40_2651).
* Glyoxylate + L-Glutamate <=> 2-Oxoglutarate + Glycine. Glycine + 2-Oxoglutarate <=> Glyoxylate + L-Glutamate (R00372, EC 2.6.1.-). Catalysed by 2-aminoadipate transaminase: DJ40_381.
* Glyoxylate <=> Glycine. L-Alanine + Glyoxylate <=> Pyruvate + Glycine (R00369, EC 2.6.1.-). Catalysed by 2-aminoadipate transaminase: DJ40_381.
* Hydroxypyruvate <=> D-Glycerate. D-Glycerate + NADP+ <=> Hydroxypyruvate + NADPH + H+ (R01392, EC 1.1.1.79, 1.1.1.81). Catalysed by glyoxylate/hydroxypyruvate/2-ketogluconate reductase: ghrB.
* Uridine <=> alpha-D-Ribose 1-phosphate. Uridine + Orthophosphate <=> Uracil + alpha-D-Ribose 1-phosphate (R01876, EC 2.4.2.2, 2.4.2.3). Catalysed by uridine phosphorylase: udp (DJ40_2171); purine/pyrimidine-nucleoside phosphorylase: DJ40_1446.
* D-Xylulose <=> D-Xylulose 5-phosphate. ATP + D-Xylulose <=> ADP + D-Xylulose 5-phosphate (R01639, EC 2.7.1.17). Catalysed by xylulokinase: xylB (DJ40_2514), xylB (DJ40_906).
